Gut microbiome atlas model msp_0216: One carbon pool by folate
Organism: Odoribacter laneus (metagenomic species pangenome msp_0216)
17 reactions.
The model file names no subsystems; reactions are grouped by the subsystem or pathway that their identifiers have in BiGG, VMH, KEGG or MetaCyc, so a group may be only a fragment of its pathway.

- NADH + H+ + Dihydrofolate → NAD + Tetrahydrofolate in the cytosol. 5,6,7,8-Tetrahydrofolate:NAD+ oxidoreductase (EC 1.5.1.3), no gene assigned.
- ATP + Formate + Tetrahydrofolate → ADP + Phosphate + 10-Formyltetrahydrofolate in the cytosol. Formate:tetrahydrofolate ligase (ADP-forming) (EC 3.5.4.9, 6.3.4.3), no gene assigned.
- H2O + 5-10-Methenyltetrahydrofolate ⇌ H+ + 10-Formyltetrahydrofolate in the cytosol. 5,10-Methenyltetrahydrofolate 5-hydrolase(decyclizing) (EC 3.5.4.9, 6.3.4.3), no gene assigned.
- 10-Formyltetrahydrofolate + L-Methionyl-tRNA → H+ + Tetrahydrofolate + N-Formylmethionyl-tRNA in the cytosol. 10-Formyltetrahydrofolate:L-methionyl-tRNA N-formyltransferase (EC 2.1.2.9), no gene assigned.
- 2 NADP + Tetrahydrofolate → 2 NADPH + 2 H+ + Folate in the cytosol. dihydrofolate reductase (EC 1.5.1.3), no gene assigned.
- 2 NAD + Tetrahydrofolate ⇌ 2 NADH + 2 H+ + Folate in the cytosol. 5,6,7,8-Tetrahydrofolate:NAD+ oxidoreductase (EC 1.5.1.3), no gene assigned.
- NADPH + H+ + Dihydrofolate → NADP + Tetrahydrofolate in the cytosol. 5,6,7,8-Tetrahydrofolate:NADP+ oxidoreductase (EC 1.5.1.3), no gene assigned.
- NADP + 5-10-Methylenetetrahydrofolate ⇌ NADPH + 5-10-Methenyltetrahydrofolate in the cytosol. 5,10-methylenetetrahydrofolate:NADP+ oxidoreductase (EC 1.5.1.5), no gene assigned.
- H2O + 5-10-Methenyltetrahydrofolate ⇌ H+ + 5-Formyltetrahydrofolate in the cytosol. S-Aminomethyldihydrolipoylprotein:(6S)-tetrahydrofolate (EC 2.1.2.10), no gene assigned.
- ATP + 5-Formyltetrahydrofolate → ADP + Phosphate + 5-10-Methenyltetrahydrofolate in the cytosol. 5-Formyltetrahydrofolate cyclo-ligase (ADP-forming) (EC 6.3.3.2), no gene assigned.
- H2O + 5-10-Methenyltetrahydrofolate + GAR → 2 H+ + Tetrahydrofolate + N-Formyl-GAR in the cytosol. rxn03005 (EC 2.1.2.2), no gene assigned.
- L-Glutamate + 5-Formyltetrahydrofolate → H+ + Tetrahydrofolate + N-Formyl-L-glutamate in the cytosol. 5-Formyltetrahydrofolate:L-glutamate N-formiminotransferase (EC 2.1.2.5), no gene assigned.
- NADPH + H+ + 5-10-Methylenetetrahydrofolate → NADP + 5-Methyltetrahydrofolate in the cytosol. 5-methyltetrahydrofolate:NADP+ oxidoreductase (EC 1.5.1.20, 1.7.99.5), no gene assigned.
- NAD + Dihydrofolate → NADH + H+ + Folate in the cytosol. Dihydrofolate:NAD+ oxidoreductase (EC 1.5.1.3), no gene assigned.
- NADP + Dihydrofolate → NADPH + H+ + Folate in the cytosol. Dihydrofolate:NADP+ oxidoreductase (EC 1.5.1.3), no gene assigned.
- 2 H+ + 5-Formiminotetrahydrofolate → NH3 + 5-10-Methenyltetrahydrofolate in the cytosol. 5-Formiminotetrahydrofolate ammonia-lyase (cyclizing) (EC 4.3.1.4), no gene assigned.
- NADH + H+ + 5-10-Methylenetetrahydrofolate → NAD + 5-Methyltetrahydrofolate in the cytosol. 5-methyltetrahydrofolate:NAD+ oxidoreductase (EC 1.5.1.20), no gene assigned.